Ether lipid metabolism in an organism or community that the file does not name
Subsystem of modelColonErrors (franciscozorrilla/Chalmers-iGEM2018), a genome-scale metabolic model of an organism or community that the file does not name. It holds 8 reactions.

reaction | equation | compartment | EC | gene rule | PMID
HMR_0703 | 2 H+ + 2 NADPH + palmitoyl-CoA => CoA + hexadecanol + 2 NADP+ | peroxisome | 1.2.1.2 | - | -
HMR_7598 | 2-acyl-1-alkyl-sn-glycero-3-phosphate + H2O => 1-alkyl-2-acylglycerol + Pi | cytosol | 3.1.3.4 | - | -
HMR_7600 | 1-alkyl-2-acylglycerol + CDP-choline => 1-radyl-2-acyl-sn-glycero-3-phosphocholine + CMP | cytosol | 2.7.8.2 | - | -
HMR_7615 | 1-radyl-2-acyl-sn-glycero-3-phosphocholine + H2O => 1-organyl-2-lyso-sn-glycero-3-phosphocholine + fatty acid-LD-TG2 pool | cytosol | 3.1.1.4 | - | -
HMR_7614 | 1-organyl-2-lyso-sn-glycero-3-phosphocholine + acyl-CoA-LD-TG2 pool => 1-radyl-2-acyl-sn-glycero-3-phosphocholine + CoA | cytosol | 2.3.1.23 | - | -
HMR_7604 | 1-alkenyl-2-acylglycerol + CDP-ethanolamine <=> CMP + O-1-alk-1-enyl-2-acyl-sn-glycero-3-phosphoethanolamine | cytosol | 2.7.8.1 | - | -
HMR_7603 | H2O + O-1-alk-1-enyl-2-acyl-sn-glycero-3-phosphoethanolamine => 1-(1-alkenyl)-sn-glycero-3-phosphoethanolamine + fatty acid-LD-TG2 pool | cytosol | 3.1.1.4 | - | -
HMR_7602 | 1-(1-alkenyl)-sn-glycero-3-phosphoethanolamine + acyl-CoA-LD-TG2 pool => CoA + O-1-alk-1-enyl-2-acyl-sn-glycero-3-phosphoethanolamine | cytosol | 2.3.1.23 | - | -